Unassigned in Staphylococcus capitis CR0101
Subsystem of AGORA2 Staphylococcus capitis CR0101, a genome-scale metabolic model of Staphylococcus capitis CR0101, version 2.01. It holds 6 reactions and 5 genes.

- proton + Oxaloacetate => Carbon dioxide + Pyruvate in the cytosol. Oxaloacetate Decarboxylase (EC 1.1.1.38, 1.1.1.40, 4.1.1.-, 4.1.1.3), encoded by g.209242.CDS.1698.
- ATP + proton + Propionate => Propinol adenylate + Diphosphate in the cytosol. Propanoate:CoA ligase (AMP-forming) irreversible, encoded by g.209242.CDS.888.
- Propinol adenylate + Coenzyme A <=> AMP + proton + Propanoyl-CoA in the cytosol. Propinol Adenylate:Coa Ligase (AMP-Forming) Ec:6.2.1.17 Ec:6.2.1.1, encoded by g.209242.CDS.888.
- ATP + D-glycerate => 3-Phospho-D-glycerate + ADP + proton in the cytosol. ATP:(R)-Glycerate 3-Phosphotransferase Ec:2.7.1.31, encoded by g.209242.CDS.2078 or g.209242.CDS.1998.
- Isocitrate + Nicotinamide adenine dinucleotide phosphate <=> oxalatosuccinate(3-) + proton + Nicotinamide adenine dinucleotide phosphate - reduced in the cytosol. Isocitrate:NADP+ Oxidoreductase (Decarboxylating) Ec:1.1.1.42, encoded by g.209242.CDS.273.
- oxalatosuccinate(3-) + proton => 2-Oxoglutarate + Carbon dioxide in the cytosol. Oxalosuccinate:NADP+ Oxidoreductase (Decarboxylating) Ec:1.1.1.42, encoded by g.209242.CDS.273.